A KEGG organism pathway
Organism: Nonlabens sp. MIC269 (Prokaryotes > Bacteria > Bacteroidota > Nonlabens)
Derived from the reference map by orthology, which does not show that the pathway is active here.

## Reactions
- L-Selenocysteine => L-Alanine + Hydrogen selenide. L-Selenocysteine + Reduced acceptor <=> Hydrogen selenide + L-Alanine + Acceptor (R03599, EC 4.4.1.16). Catalysed by cysteine desulfurase / selenocysteine lyase: AAT17_07020.
- L-Selenocystathionine => Selenohomocysteine. L-Selenocystathionine + H2O <=> Selenohomocysteine + Ammonia + Pyruvate (R04941, EC 4.4.1.13). Catalysed by cysteine-S-conjugate beta-lyase: AAT17_03035, AAT17_06485.
- L-Selenomethionine => Methaneselenol. L-Selenomethionine + H2O <=> Methaneselenol + Ammonia + 2-Oxobutanoate (R04770, EC 4.4.1.11). Catalysed by methionine-gamma-lyase: AAT17_08410.
- L-Selenomethionine => Selenomethionyl-tRNA(Met). ATP + L-Selenomethionine + tRNA(Met) <=> AMP + Diphosphate + Selenomethionyl-tRNA(Met) (R04773, EC 6.1.1.10). Catalysed by methionyl-tRNA synthetase: AAT17_06310.
- Selenite => Hydrogen selenide. Hydrogen selenide + 3 NADP+ + 3 H2O <=> Selenite + 3 NADPH + 5 H+ (R03596, EC 1.8.1.9). Catalysed by thioredoxin reductase (NADPH): AAT17_03600, AAT17_05375.
- Methylselenic acid => Methaneselenol. 2 NADPH + 2 H+ + Methylselenic acid <=> 2 NADP+ + 2 H2O + Methaneselenol (R09372, EC 1.8.1.9). Catalysed by thioredoxin reductase (NADPH): AAT17_03600, AAT17_05375.

The pathway described above: Selenocompound metabolism - Nonlabens sp. MIC269
KEGG pathway nom00450
Class: Metabolism > Metabolism of other amino acids
